One subsystem of Path2Models BMID000000140265, a genome-scale metabolic model of Leuconostoc gasicomitatum (strain DSM 15947 / CECT 5767 / JCM 12535 / LMG 18811 / TB1-10): 12 reactions and 20 genes.
The model assigns no subsystems; reactions are grouped by the KEGG pathway of their KEGG reaction, so a group may be only a fragment of its pathway. Arrows are two-way because the pipeline did not curate directions.

- ATP + 5-phosphoribosyl diphosphate ⇌ diphosphate(3-) + 1-(5-phospho-D-ribosyl)-ATP in the intracellular. 1-(5-phospho-D-ribosyl)-ATP:diphosphate phospho-alpha-D-ribosyl-transferase (EC 2.4.2.17), encoded by hisG [LEGAS_0623] or MetaCyc_GHH1_1373_MONOMER.
- H(+) + diphosphate(3-) + 1-(5-phosphoribosyl)-5'-AMP ⇌ 1-(5-phospho-D-ribosyl)-ATP + H2O in the intracellular. Phosphoribosyl-ATP pyrophosphohydrolase (EC 3.6.1.31), encoded by hisE [LEGAS_0630] or MetaCyc_GHH1_1367_MONOMER.
- 3-(imidazol-4-yl)-2-oxopropyl phosphate(2-) + L-glutamate ⇌ L-histidinol phosphate(1-) + 2-oxoglutarate in the intracellular. 5-Amino-2-oxopentanoate:2-oxoglutarate aminotransferase (EC 2.6.1.9), encoded by hisC [LEGAS_0631] or MetaCyc_GHH1_1365_MONOMER.
- L-histidinol(1+) + phosphate ⇌ L-histidinol phosphate(1-) + H2O in the intracellular. L-Histidinol-phosphate phosphohydrolase (EC 3.1.3.15), encoded by hisJ [LEGAS_0622] or MetaCyc_GHH1_1371_MONOMER.
- 3-(imidazol-4-yl)-2-oxopropyl phosphate(2-) + H2O ⇌ D-erythro-1-(imidazol-4-yl)glycerol 3-phosphate(2-) in the intracellular. D-erythro-1-(Imidazol-4-yl)glycerol 3-phosphate hydro-lyase (EC 4.2.1.19), encoded by hisB [LEGAS_0625] or MetaCyc_GHH1_1364_MONOMER.
- H(+) + D-erythro-1-(imidazol-4-yl)glycerol 3-phosphate(2-) + 5-amino-1-(5-phospho-D-ribosyl)imidazole-4-carboxamide(2-) + L-glutamate ⇌ 5-[(5-phospho-1-deoxy-D-ribulos-1-ylimino)methylamino]-1-(5-phospho-D-ribosyl)imidazole-4-carboxamide + L-glutamine zwitterion in the intracellular. R04558 (EC 2.4.2.-, 4.1.3.-), encoded by hisF [LEGAS_0628] or MetaCyc_GHH1_1368_MONOMER.
- 1-(5-phospho-D-ribosyl)-5-[(5-phospho-D-ribosylamino)methylideneamino]imidazole-4-carboxamide(4-) ⇌ 5-[(5-phospho-1-deoxy-D-ribulos-1-ylimino)methylamino]-1-(5-phospho-D-ribosyl)imidazole-4-carboxamide in the intracellular. N-(5'-Phospho-D-ribosylformimino)-5-amino-1- (5''-phospho-D-ribosyl)-4-imidazolecarboxamide ketol-isomerase (EC 5.3.1.16), encoded by hisA [LEGAS_0627] or MetaCyc_GHH1_1363_MONOMER.
- 1-(5-phospho-D-ribosyl)-5-[(5-phospho-D-ribosylamino)methylideneamino]imidazole-4-carboxamide(4-) ⇌ 1-(5-phosphoribosyl)-5'-AMP + H2O in the intracellular. 1-(5-phospho-D-ribosyl)-AMP 1,6-hydrolase (EC 3.5.4.19), encoded by hisI [LEGAS_0629] or MetaCyc_GHH1_1370_MONOMER.
- H(+) + S-adenosyl-L-homocysteine + N(pros)-methyl-L-histidine ⇌ L-histidine zwitterion + S-adenosyl-L-methionine in the intracellular. S-adenosyl-L-methionine:L-histidine N-methyltransferase (EC 2.1.1.-), encoded by rlmD [LEGAS_0321].
- H2O + L-histidinal + NAD(+) ⇌ 2 H(+) + NADH(2-) + L-histidine zwitterion in the intracellular. L-histidinal:NAD+ oxidoreductase (EC 1.1.1.23), encoded by hisD [LEGAS_0624] or MetaCyc_GHH1_1366_MONOMER.
- 2 H(+) + NADH(2-) + imidazole-4-acetate ⇌ imidazole-4-acetaldehyde + H2O + NAD(+) in the intracellular. Imidazole acetaldehyde:NAD+ oxidoreductase (EC 1.2.1.3), encoded by LEGAS_RS04760 [LEGAS_0957].
- H(+) + NADH(2-) + L-histidinal ⇌ L-histidinol(1+) + NAD(+) in the intracellular. L-Histidinol:NAD+ oxidoreductase (EC 1.1.1.23), encoded by hisD [LEGAS_0624] or MetaCyc_GHH1_1366_MONOMER.

Genes: LEGAS_RS04760, hisG, MetaCyc_GHH1_1373_MONOMER, hisD, MetaCyc_GHH1_1366_MONOMER, hisJ, MetaCyc_GHH1_1371_MONOMER, hisC, MetaCyc_GHH1_1365_MONOMER, hisB, MetaCyc_GHH1_1364_MONOMER, hisA, MetaCyc_GHH1_1363_MONOMER, hisI, MetaCyc_GHH1_1370_MONOMER, hisE, MetaCyc_GHH1_1367_MONOMER, hisF, MetaCyc_GHH1_1368_MONOMER, rlmD

Subsystem: Histidine metabolism